TCA cycle VI (Helicobacter) in an organism or community that the file does not name
Subsystem of GCA_900447045.1 (dienerlab/2026_strain_course), a genome-scale metabolic model of an organism or community that the file does not name. It holds 16 reactions and 4 genes.

- H2O + Acetyl-CoA + Oxaloacetate → H+ + CoA + Citrate in the cytosol. acetyl-CoA:oxaloacetate C-acetyltransferase (thioester-hydrolysing) (EC 2.3.3.3, 2.3.3.16, 2.3.3.1), encoded by UAWH01000017_1_60.
- Citrate ⇌ Isocitrate in the cytosol. citrate hydroxymutase (EC 4.2.1.3), encoded by UAWH01000017_1_59.
- NADP + Isocitrate → CO2 + NADPH + 2-Oxoglutarate in the cytosol. Isocitrate:NADP+ oxidoreductase (decarboxylating) (EC 1.1.1.42), encoded by UAWH01000005_1_686.
- NADP + Isocitrate ⇌ H+ + NADPH + Oxalosuccinate in the cytosol. Isocitrate:NADP+ oxidoreductase (decarboxylating) (EC 1.1.1.42), encoded by UAWH01000005_1_686.
- H+ + Oxalosuccinate → CO2 + 2-Oxoglutarate in the cytosol. oxalosuccinate carboxy-lyase (2-oxoglutarate-forming) (EC 1.1.1.42), encoded by UAWH01000005_1_686.
- NADP + D-threo-Isocitric acid ⇌ H+ + NADPH + Oxalosuccinate in the cytosol. Isocitrate:NADP+ oxidoreductase (EC 1.1.1.42), encoded by UAWH01000005_1_686.
- NADP + D-erythro-Isocitric acid ⇌ H+ + NADPH + Oxalosuccinate in the cytosol. Isocitrate:NADP+ oxidoreductase (EC 1.1.1.42), encoded by UAWH01000005_1_686.
- Isocitrate ⇌ H2O + cis-Aconitate in the cytosol. isocitrate hydro-lyase (cis-aconitate-forming) (EC 4.2.1.3), encoded by UAWH01000017_1_59.
- Citrate ⇌ H2O + cis-Aconitate in the cytosol. citrate hydro-lyase (cis-aconitate-forming) (EC 4.2.1.3), encoded by UAWH01000017_1_59.
- D-threo-Isocitric acid ⇌ H2O + cis-Aconitate in the cytosol. isocitrate hydro-lyase (cis-aconitate-forming) (EC 4.2.1.3), encoded by UAWH01000017_1_59.
- D-erythro-Isocitric acid ⇌ H2O + cis-Aconitate in the cytosol. isocitrate hydro-lyase (cis-aconitate-forming) (EC 4.2.1.3), encoded by UAWH01000017_1_59.
- Citrate ⇌ D-threo-Isocitric acid in the cytosol. citrate hydroxymutase (EC 4.2.1.3), encoded by UAWH01000017_1_59.
- NADP + D-threo-Isocitric acid → CO2 + NADPH + 2-Oxoglutarate in the cytosol. Isocitrate:NADP+ oxidoreductase (decarboxylating) (EC 1.1.1.42), encoded by UAWH01000005_1_686.
- Citrate ⇌ D-erythro-Isocitric acid in the cytosol. citrate hydroxymutase (EC 4.2.1.3), encoded by UAWH01000017_1_59.
- NADP + D-erythro-Isocitric acid → CO2 + NADPH + 2-Oxoglutarate in the cytosol. Isocitrate:NADP+ oxidoreductase (decarboxylating) (EC 1.1.1.42), encoded by UAWH01000005_1_686.
- L-Malate ⇌ H2O + Fumarate in the cytosol. (S)-malate hydro-lyase (fumarate-forming) (EC 4.2.1.2), encoded by UAWH01000015_1_204.